Pentose phosphate pathway in Escherichia coli str. K-12 substr. MG1655
Subsystem of m9-EX_glc__D_e10.0-EX_met__L_e8.33Context_Model (extrevaro/e-merlin), a genome-scale metabolic model of Escherichia coli str. K-12 substr. MG1655. It holds 5 reactions and 8 genes.
The model file names no subsystems; reactions are grouped by the subsystem or pathway that their identifiers have in BiGG, VMH, KEGG or MetaCyc, so a group may be only a fragment of its pathway.

1. Ribose-5-phosphate isomerase (RPI), EC 5.3.1.6
   Alpha-D-Ribose 5-phosphate <-> D-Ribulose 5-phosphate  (cytosol)
   Genes: rpiA or rpiB

2. Ribulose 5-phosphate 3-epimerase (RPE), EC 5.1.3.1
   D-Ribulose 5-phosphate <-> D-Xylulose 5-phosphate  (cytosol)
   Genes: rpe or sgcE

3. Transketolase (TKT1), EC 2.2.1.1
   Alpha-D-Ribose 5-phosphate + D-Xylulose 5-phosphate <-> Glyceraldehyde 3-phosphate + Sedoheptulose 7-phosphate  (cytosol)
   Genes: tktB or tktA

4. Transketolase (TKT2), EC 2.2.1.1
   D-Erythrose 4-phosphate + D-Xylulose 5-phosphate <-> D-Fructose 6-phosphate + Glyceraldehyde 3-phosphate  (cytosol)
   Genes: tktB or tktA

5. Transaldolase (TALA), EC 2.2.1.2
   Glyceraldehyde 3-phosphate + Sedoheptulose 7-phosphate <-> D-Erythrose 4-phosphate + D-Fructose 6-phosphate  (cytosol)
   Genes: talB or talA